A KEGG organism pathway
Organism: Azoarcus sp. CIB (Prokaryotes > Bacteria > Betaproteobacteria > Azoarcus)
Projected from a reference pathway through KEGG orthologs, so not all of it need apply to this organism.

[Interactions and regulation (reference wiring, genes placed by orthology)]
AzCIB_0899 [MMAB] activates Cob(II)alamin by binding.
Cobamide coenzyme activates AzCIB_4092 [MUT].
Cobamide coenzyme binds AzCIB_4091 [MMAA]/AzCIB_1797 [MMAA].
AzCIB_4091 [MMAA]/AzCIB_1797 [MMAA] binds AzCIB_4092 [MUT].

[Genes]
AzCIB_0899: cob(I)yrinic acid a,c-diamide adenosyltransferase [K00798; EC 2.5.1.17]
AzCIB_4091: arginine/ornithine transport system ATPase [K07588; EC 3.6.5.-]
AzCIB_1797: hypothetical protein [K07588; EC 3.6.5.-]
AzCIB_4092: methylmalonyl-CoA mutase [K01847; EC 5.4.99.2]
AzCIB_4319: B12-dependent methionine synthase [K00548; EC 2.1.1.13]

Name of this pathway: Cobalamin transport and metabolism - Azoarcus sp. CIB
KEGG pathway azi04980
Class: Organismal Systems > Digestive system
